One subsystem of AGORA2 Bacteroides sp D1, a genome-scale metabolic model of Bacteroides sp D1, version 2.01: 6 reactions and 1 gene.

1. 7-alpha-hydroxysteroid dehydrogenase
   Cholate + Nicotinamide adenine dinucleotide <=> 3alpha,12alpha-Dihydroxy-7-oxo-5beta-cholanate + proton + Nicotinamide adenine dinucleotide - reduced  (cytosol)
   Genes: 556258.5.peg.3398

2. Glycochenodeoxycholate hydrolysis by bile salt hydrolase (EC 3.5.1.24), periplasmatic
   glycochenodeoxycholate + Water => chenodeoxycholate + Glycine + proton  (periplasm)

3. 7-alpha hydroxysteroid dehydrogenase, NAD+ dependent, chenodeoxycholate specific, periplasmatic
   chenodeoxycholate [periplasm] + Nicotinamide adenine dinucleotide [cytosol] <=> 7-Dehydrochenodeoxycholate [periplasm] + proton [cytosol] + Nicotinamide adenine dinucleotide - reduced [cytosol]

4. Taurochenodeoxycholate hydrolysis by bile salt hydrolase (EC 3.5.1.24, EC 3.5.1.74), periplasmatic
   Water + taurochenodeoxycholate => chenodeoxycholate + proton + Taurine  (periplasm)

5. Taurocholate hydrolysis by bile salt hydrolase (EC 3.5.1.24), periplasmatic
   Water + taurocholate => Cholate + proton + Taurine  (periplasm)

6. 7-alpha hydroxysteroid dehydrogenase, NAD+ dependent, cholate specific, periplasmatic
   Cholate [periplasm] + Nicotinamide adenine dinucleotide [cytosol] <=> 3alpha,12alpha-Dihydroxy-7-oxo-5beta-cholanate [periplasm] + proton [cytosol] + Nicotinamide adenine dinucleotide - reduced [cytosol]

Subsystem: Bile acid metabolism